Valine, leucine and isoleucine biosynthesis in Helicobacter pylori ELS37
Subsystem of Path2Models BMID000000141035, a genome-scale metabolic model of Helicobacter pylori ELS37. It holds 11 reactions and 2 genes.
The model assigns no subsystems; reactions are grouped by the KEGG pathway of their KEGG reaction, so a group may be only a fragment of its pathway. Arrows are two-way because the pipeline did not curate directions.

reaction | equation | compartment | EC | gene rule | PMID
(S)-2-Aceto-2-hydroxybutanoate:NADP+ oxidoreductase (isomerizing) | (S)-2-hydroxy-2-ethyl-3-oxobutanoate <-> (R)-3-hydroxy-3-methyl-2-oxopentanoate | intracellular | 1.1.1.86, 5.4.99.3 | HPELS_05095 | -
(R)-2,3-Dihydroxy-3-methylpentanoate:NADP+ oxidoreductase (isomerizing) | H(+) + (R)-3-hydroxy-3-methyl-2-oxopentanoate + NADPH <-> (2R,3R)-2,3-dihydroxy-3-methylpentanoate + NADP(+) | intracellular | 1.1.1.86 | HPELS_05095 | -
(R)-2,3-Dihydroxy-3-methylbutanoate:NADP+ oxidoreductase (isomerizing) | H(+) + 3-hydroxy-3-methyl-2-oxobutanoate + NADPH <-> NADP(+) + 2,3-dihydroxy-3-methylbutanoate | intracellular | 1.1.1.86 | HPELS_05095 | -
2-Acetolactate methylmutase | 3-hydroxy-3-methyl-2-oxobutanoate <-> 2-acetyllactate | intracellular | 1.1.1.86, 5.4.99.3 | HPELS_05095 | -
L-Valine:pyruvate aminotransferase | 3-methyl-2-oxobutanoate + L-alanine zwitterion <-> L-valine zwitterion + pyruvate | intracellular | 2.6.1.66 | HPELS_07565 | -
L-Valine:2-oxoglutarate aminotransferase | 3-methyl-2-oxobutanoate + L-glutamate <-> L-valine zwitterion + 2-oxoglutarate | intracellular | 2.6.1.42, 2.6.1.6 | HPELS_07565 | -
L-Isoleucine:2-oxoglutarate aminotransferase | 2-oxoglutarate + L-isoleucine zwitterion <-> (S)-3-methyl-2-oxovalerate + L-glutamate | intracellular | 2.6.1.42, 2.6.1.67 | HPELS_07565 | -
L-Isoleucine:NAD+ oxidoreductase(deaminating) | H2O + L-isoleucine zwitterion + NAD(+) <-> H(+) + NADH(2-) + NH4(+) + (S)-3-methyl-2-oxovalerate | intracellular | 1.4.1.9 | HPELS_07565 | -
L-leucine:NAD+ oxidoreductase (deaminating) | H(+) + NADH(2-) + NH4(+) + 4-methyl-2-oxopentanoate <-> L-leucine zwitterion + H2O + NAD(+) | intracellular | 1.4.1.9 | HPELS_07565 | -
L-Leucine:2-oxoglutarate aminotransferase | 4-methyl-2-oxopentanoate + L-glutamate <-> L-leucine zwitterion + 2-oxoglutarate | intracellular | 2.6.1.42, 2.6.1.6, 2.6.1.67 | HPELS_07565 | -
L-Valine:NAD+ oxidoreductase(deaminating) | H(+) + NADH(2-) + NH4(+) + 3-methyl-2-oxobutanoate <-> L-valine zwitterion + H2O + NAD(+) | intracellular | 1.4.1.23, 1.4.1.9 | HPELS_07565 | -